Glyoxylate and dicarboxylate metabolism in Ruminococcaceae nov ERR1022336
Subsystem of AGORA2 Ruminococcaceae nov ERR1022336, a genome-scale metabolic model of Ruminococcaceae nov ERR1022336, version 2.01. It holds 3 reactions and 4 genes.

reaction | equation | compartment | EC | gene rule | PMID
Glyoxylate Oxidase | glyoxylate + H2O + NAD+ -> 2 H+ + NADH + oxalate(2-) | cytosol | - | ERR1022336.contigs.RAST.CDS.1485 | -
Phosphoglycolate Phosphatase | 2-phosphonatoglycolate(3-) + H2O -> glycolate + phosphate | cytosol | 3.1.3.18 | ERR1022336.contigs.RAST.CDS.2069 | -
L(+)-tartrate dehydratase | L-tartrate -> H2O + Oxaloacetate | cytosol | 4.2.1.32 | ERR1022336.contigs.RAST.CDS.1188 or ERR1022336.contigs.RAST.CDS.1186 | -

Genes: ERR1022336.contigs.RAST.CDS.1485, ERR1022336.contigs.RAST.CDS.2069, ERR1022336.contigs.RAST.CDS.1188, ERR1022336.contigs.RAST.CDS.1186